One subsystem of SRR9205864.asm1 (Gibbons-Lab/2021_microbiome_course_data), a genome-scale metabolic model of an organism or community that the file does not name: 16 reactions and 20 genes.
The model file names no subsystems; reactions are grouped by the subsystem or pathway that their identifiers have in BiGG, VMH, KEGG or MetaCyc, so a group may be only a fragment of its pathway.

1. Aminopropanol dehydrogenase reversible, EC 1.1.1.75, 2.3.1.37
   Aminoacetone + H+ + NADH <-> 1-Aminopropan-2-ol + NAD+  (cytosol)

2. Aspartate kinase, EC 2.7.2.4
   L-Aspartate + ATP <-> 4-Phospho-L-aspartate + ADP  (cytosol)
   Genes: k141_3145_161 or k141_3467_32

3. Aspartate-semialdehyde dehydrogenase, EC 1.2.1.11
   L-Aspartate 4-semialdehyde + NADP+ + Phosphate <-> 4-Phospho-L-aspartate + H+ + NADPH  (cytosol)
   Genes: k141_3467_584

4. L-allo-threonine dehydrogenase, EC 1.1.1.381
   L-Allo-threonine + NADP+ <-> L-2-Amino-3-oxobutanoate + H+ + NADPH  (cytosol)
   Genes: k141_2757_39

5. Homoserine dehydrogenase (NADPH), EC 1.1.1.3
   L-Homoserine + NADP+ <-> L-Aspartate 4-semialdehyde + H+ + NADPH  (cytosol)
   Genes: k141_3145_161

6. Dihydrodipicolinate synthase
   L-Aspartate 4-semialdehyde + Pyruvate -> 2,3-Dihydrodipicolinate + 2 H2O + H+  (cytosol)
   Genes: k141_1198_132

7. Dihydrodipicolinate reductase (NADPH), EC 1.3.1.26
   2,3-Dihydrodipicolinate + H+ + NADPH -> NADP+ + 2,3,4,5-Tetrahydrodipicolinate  (cytosol)
   Genes: k141_3691_20

8. Tetrahydrodipicolinate succinylase, EC 2.3.1.117
   H2O + Succinyl-CoA + 2,3,4,5-Tetrahydrodipicolinate -> CoA + N-Succinyl-2-L-amino-6-oxoheptanedioate  (cytosol)
   Genes: k141_1198_64 or k141_3107_37

9. Succinyldiaminopimelate transaminase, EC 2.6.1.17
   2-Oxoglutarate + N-Succinyl-LL-2,6-diaminoheptanedioate <-> L-Glutamate + N-Succinyl-2-L-amino-6-oxoheptanedioate  (cytosol)
   Genes: k141_1198_200 or k141_3145_146 or k141_3145_38 or k141_3467_522 or k141_578_12

10. Succinyl-diaminopimelate desuccinylase, EC 3.5.1.18
   H2O + N-Succinyl-LL-2,6-diaminoheptanedioate -> LL-2,6-Diaminoheptanedioate + Succinate  (cytosol)
   Genes: k141_2757_93

11. Diaminopimelate epimerase, EC 5.1.1.7
   LL-2,6-Diaminoheptanedioate <-> Meso-2,6-Diaminoheptanedioate  (cytosol)
   Genes: k141_2757_409

12. Diaminopimelate decarboxylase, EC 4.1.1.20
   Meso-2,6-Diaminoheptanedioate + H+ -> CO2 + L-Lysine  (cytosol)
   Genes: k141_3467_33

13. Lysine decarboxylase, EC 4.1.1.18
   H+ + L-Lysine -> 1,5-Diaminopentane + CO2  (cytosol)
   Genes: k141_3691_106

14. L-allo-Threonine Aldolase
   L-Allo-threonine -> Acetaldehyde + Glycine  (cytosol)
   Genes: k141_1198_94 or k141_335_45

15. Threonine synthase, EC 4.2.3.1
   H2O + O-Phospho-L-homoserine -> Phosphate + L-Threonine  (cytosol)
   Genes: k141_3145_159

16. Threonine aldolase, EC 4.1.2.48, 4.1.2.5
   L-Threonine -> Acetaldehyde + Glycine  (cytosol)
   Genes: k141_1198_94 or k141_335_45

Genes: k141_3467_584, k141_3145_161, k141_3467_32, k141_2757_39, k141_3467_33, k141_2757_409, k141_3691_20, k141_1198_132, k141_3691_106, k141_2757_93, k141_1198_200, k141_3145_146, k141_3145_38, k141_3467_522, k141_578_12, k141_1198_64, k141_3107_37, k141_1198_94, k141_335_45, k141_3145_159

Subsystem: Threonine and Lysine Metabolism